One subsystem of Path2Models BMID000000142236, a genome-scale metabolic model of Listeria monocytogenes serotype 7 str. SLCC2482: 1 reaction and 4 genes.
The model assigns no subsystems; reactions are grouped by the KEGG pathway of their KEGG reaction, so a group may be only a fragment of its pathway. Arrows are two-way because the pipeline did not curate directions.

reaction | equation | compartment | EC | gene rule | PMID
Acetyl-CoA:carbon-dioxide ligase (ADP-forming) | H(+) + malonyl-CoA(5-) + ADP + phosphate <-> acetyl-CoA(4-) + ATP + bicarbonate | intracellular | 6.4.1.2 | LMOSLCC2482_1408 or LMOSLCC2482_1409 or LMOSLCC2482_1629 or LMOSLCC2482_1630 | -

Genes: LMOSLCC2482_1408, LMOSLCC2482_1409, LMOSLCC2482_1629, LMOSLCC2482_1630

Subsystem: Tetracycline biosynthesis